inosine-5'-phosphate biosynthesis I in an organism or community that the file does not name
Subsystem of GCA_042849935.1 (dienerlab/2026_strain_course), a genome-scale metabolic model of an organism or community that the file does not name. It holds 5 reactions and 4 genes.

1. N6-(1,2-dicarboxyethyl)AMP AMP-lyase (fumarate-forming) (rxn00800_c0), EC 4.3.2.2
   Adenylosuccinate ⇌ AMP + Fumarate  (cytosol)
   Genes: BAABZL010000001_1_3188

2. 1-(5'-Phosphoribosyl)-5-amino-4-(N-succinocarboxamide)-imidazole AMP-lyase (rxn03136_c0), EC 4.3.2.2
   SAICAR ⇌ H+ + Fumarate + AICAR  (cytosol)
   Genes: BAABZL010000001_1_3188

3. 5-carboxyamino-1-(5-phospho-D-ribosyl)imidazole carboxymutase (rxn05115_c0), EC 5.4.99.18
   5-phosphoribosyl-5-carboxyaminoimidazole ⇌ 5'-Phosphoribosyl-4-carboxy-5-aminoimidazole  (cytosol)
   Genes: BAABZL010000001_1_2117

4. 1-(5-Phosphoribosyl)-5-amino-4-carboxyimidazole:L-aspartate ligase (ADP-forming) (rxn03147_c0), EC 6.3.2.6
   ATP + L-Aspartate + 5'-Phosphoribosyl-4-carboxy-5-aminoimidazole → Phosphate + H+ + ADP + SAICAR  (cytosol)
   Genes: BAABZL010000001_1_3190

5. NCAIR synthetase and NCAIR mutase (rxn05229_c0)
   ATP + H2CO3 + AIR → Phosphate + H+ + ADP + 5'-Phosphoribosyl-4-carboxy-5-aminoimidazole  (cytosol)
   Genes: BAABZL010000001_1_4664